Biosynthesis of secondary metabolites - Fervidobacterium pennivorans (part 1 of 2)
KEGG pathway fpe01110
Organism: Fervidobacterium pennivorans (Prokaryotes > Bacteria > Thermotogota > Fervidobacterium)
Derived from the reference map by orthology, which does not show that the pathway is active here.
Class: Pathway map

## Cysteine biosynthesis, serine => cysteine (module M00021, complete in this genome)
1) L-Serine <=> O-Acetyl-L-serine. L-Serine + Acetyl-CoA <=> O-Acetyl-L-serine + CoA (R00586, EC 2.3.1.30). Catalysed by serine O-acetyltransferase: Ferpe_0517, Ferpe_0706.
2) O-Acetyl-L-serine + Hydrogen sulfide <=> L-Cysteine. O-Acetyl-L-serine + Hydrogen sulfide <=> L-Cysteine + Acetate (R00897, EC 2.5.1.47). Catalysed by cysteine synthase: Ferpe_0516, Ferpe_0707.

## Riboflavin biosynthesis, plants and bacteria, GTP => riboflavin/FMN/FAD (module M00125, partly present)
1) GTP <=> 2,5-Diamino-6-(5-phospho-D-ribosylamino)pyrimidin-4(3H)-one. GTP + 4 H2O <=> Formate + 2,5-Diamino-6-(5-phospho-D-ribosylamino)pyrimidin-4(3H)-one + 2 Orthophosphate (R00425, EC 3.5.4.25). Catalysed by 3,4-dihydroxy 2-butanone 4-phosphate synthase / GTP cyclohydrolase II: Ferpe_0799.
2) 2,5-Diamino-6-(5-phospho-D-ribosylamino)pyrimidin-4(3H)-one <=> 5-Amino-6-(5'-phosphoribosylamino)uracil. 2,5-Diamino-6-(5-phospho-D-ribosylamino)pyrimidin-4(3H)-one + H2O <=> 5-Amino-6-(5'-phosphoribosylamino)uracil + Ammonia (R03459, EC 3.5.4.26). Catalysed by diaminohydroxyphosphoribosylaminopyrimidine deaminase / 5-amino-6-(5-phosphoribosylamino)uracil reductase: Ferpe_0797.
3) 5-Amino-6-(5'-phosphoribosylamino)uracil <=> 5-Amino-6-(5'-phospho-D-ribitylamino)uracil. 5-Amino-6-(5'-phospho-D-ribitylamino)uracil + NADP+ <=> 5-Amino-6-(5'-phosphoribosylamino)uracil + NADPH + H+ (R03458, EC 1.1.1.193). Catalysed by diaminohydroxyphosphoribosylaminopyrimidine deaminase / 5-amino-6-(5-phosphoribosylamino)uracil reductase: Ferpe_0797.
4) 5-Amino-6-(5'-phospho-D-ribitylamino)uracil <=> 5-Amino-6-(1-D-ribitylamino)uracil. Reaction R07280. No gene is listed for this step.
5) New starting compound: D-Ribulose 5-phosphate <=> L-3,4-Dihydroxybutan-2-one 4-phosphate. D-Ribulose 5-phosphate <=> L-3,4-Dihydroxybutan-2-one 4-phosphate + Formate (R07281, EC 4.1.99.12). Catalysed by 3,4-dihydroxy 2-butanone 4-phosphate synthase / GTP cyclohydrolase II: Ferpe_0799.
6) 5-Amino-6-(1-D-ribitylamino)uracil + L-3,4-Dihydroxybutan-2-one 4-phosphate <=> 6,7-Dimethyl-8-(D-ribityl)lumazine. 5-Amino-6-(1-D-ribitylamino)uracil + L-3,4-Dihydroxybutan-2-one 4-phosphate <=> 6,7-Dimethyl-8-(D-ribityl)lumazine + 2 H2O + Orthophosphate (R04457, EC 2.5.1.78). Catalysed by 6,7-dimethyl-8-ribityllumazine synthase: Ferpe_0800.
7) 6,7-Dimethyl-8-(D-ribityl)lumazine <=> Riboflavin. 2 6,7-Dimethyl-8-(D-ribityl)lumazine <=> Riboflavin + 5-Amino-6-(1-D-ribitylamino)uracil (R00066, EC 2.5.1.9). Catalysed by riboflavin synthase: Ferpe_0798.
8) Riboflavin <=> FMN. ATP + Riboflavin <=> ADP + FMN (R00549, EC 2.7.1.26). Catalysed by riboflavin kinase / FMN adenylyltransferase: Ferpe_0197.
9) FMN <=> FAD. ATP + FMN <=> Diphosphate + FAD (R00161, EC 2.7.7.2). Catalysed by riboflavin kinase / FMN adenylyltransferase: Ferpe_0197.

## Lysine biosynthesis, DAP aminotransferase pathway, aspartate => lysine (module M00527, partly present)
1) L-Aspartate <=> 4-Phospho-L-aspartate. ATP + L-Aspartate <=> ADP + 4-Phospho-L-aspartate (R00480, EC 2.7.2.4). Catalysed by aspartate kinase: Ferpe_0314, Ferpe_1659.
2) 4-Phospho-L-aspartate <=> L-Aspartate 4-semialdehyde. L-Aspartate 4-semialdehyde + Orthophosphate + NADP+ <=> 4-Phospho-L-aspartate + NADPH + H+ (R02291, EC 1.2.1.11). Catalysed by aspartate-semialdehyde dehydrogenase: Ferpe_0309.
3) L-Aspartate 4-semialdehyde <=> (2S,4S)-4-Hydroxy-2,3,4,5-tetrahydrodipicolinate. L-Aspartate 4-semialdehyde + Pyruvate <=> (2S,4S)-4-Hydroxy-2,3,4,5-tetrahydrodipicolinate + H2O (R10147, EC 4.3.3.7). Catalysed by 4-hydroxy-tetrahydrodipicolinate synthase: Ferpe_0311.
4) (2S,4S)-4-Hydroxy-2,3,4,5-tetrahydrodipicolinate <=> 2,3,4,5-Tetrahydrodipicolinate. 2,3,4,5-Tetrahydrodipicolinate + NAD+ + H2O <=> (2S,4S)-4-Hydroxy-2,3,4,5-tetrahydrodipicolinate + NADH + H+ (R04198, EC 1.17.1.8). Catalysed by 4-hydroxy-tetrahydrodipicolinate reductase: Ferpe_0312. Alternatively: 2,3,4,5-Tetrahydrodipicolinate + NADP+ + H2O <=> (2S,4S)-4-Hydroxy-2,3,4,5-tetrahydrodipicolinate + NADPH + H+ (R04199, EC 1.17.1.8). Catalysed by 4-hydroxy-tetrahydrodipicolinate reductase: Ferpe_0312.
5) 2,3,4,5-Tetrahydrodipicolinate <=> LL-2,6-Diaminoheptanedioate. Reaction R07613. No gene is listed for this step.
6) LL-2,6-Diaminoheptanedioate <=> meso-2,6-Diaminoheptanedioate (R02735, EC 5.1.1.7). Catalysed by diaminopimelate epimerase: Ferpe_0310.
7) meso-2,6-Diaminoheptanedioate <=> L-Lysine. meso-2,6-Diaminoheptanedioate <=> L-Lysine + CO2 (R00451, EC 4.1.1.20). Catalysed by diaminopimelate decarboxylase: Ferpe_0422.

## C5 isoprenoid biosynthesis, non-mevalonate pathway (module M00096, partly present)
1) D-Glyceraldehyde 3-phosphate + Pyruvate <=> 1-Deoxy-D-xylulose 5-phosphate. Pyruvate + D-Glyceraldehyde 3-phosphate <=> 1-Deoxy-D-xylulose 5-phosphate + CO2 (R05636, EC 2.2.1.7). Catalysed by 1-deoxy-D-xylulose-5-phosphate synthase: Ferpe_0053.
2) 1-Deoxy-D-xylulose 5-phosphate <=> 2-C-Methyl-D-erythritol 4-phosphate. 2-C-Methyl-D-erythritol 4-phosphate + NADP+ <=> 1-Deoxy-D-xylulose 5-phosphate + NADPH + H+ (R05688, EC 1.1.1.267). Catalysed by 1-deoxy-D-xylulose-5-phosphate reductoisomerase: Ferpe_0696, Ferpe_1302.
3) 2-C-Methyl-D-erythritol 4-phosphate <=> 4-(Cytidine 5'-diphospho)-2-C-methyl-D-erythritol. Reaction R05633. No gene is listed for this step.
4) 4-(Cytidine 5'-diphospho)-2-C-methyl-D-erythritol <=> 2-Phospho-4-(cytidine 5'-diphospho)-2-C-methyl-D-erythritol. 4-(Cytidine 5'-diphospho)-2-C-methyl-D-erythritol + ATP <=> 2-Phospho-4-(cytidine 5'-diphospho)-2-C-methyl-D-erythritol + ADP (R05634, EC 2.7.1.148). Catalysed by 4-diphosphocytidyl-2-C-methyl-D-erythritol kinase: Ferpe_1973.
5) 2-Phospho-4-(cytidine 5'-diphospho)-2-C-methyl-D-erythritol <=> 2-C-Methyl-D-erythritol 2,4-cyclodiphosphate. Reaction R05637. No gene is listed for this step.
6) 2-C-Methyl-D-erythritol 2,4-cyclodiphosphate <=> 1-Hydroxy-2-methyl-2-butenyl 4-diphosphate. 2-C-Methyl-D-erythritol 2,4-cyclodiphosphate + 2 Reduced ferredoxin <=> 1-Hydroxy-2-methyl-2-butenyl 4-diphosphate + H2O + 2 Oxidized ferredoxin (R08689, EC 1.17.7.1). Catalysed by (E)-4-hydroxy-3-methylbut-2-enyl-diphosphate synthase: Ferpe_0698, Ferpe_1300. Alternatively: 1-Hydroxy-2-methyl-2-butenyl 4-diphosphate + H2O + Oxidized flavodoxin <=> 2-C-Methyl-D-erythritol 2,4-cyclodiphosphate + Reduced flavodoxin (R10859, EC 1.17.7.3). Catalysed by (E)-4-hydroxy-3-methylbut-2-enyl-diphosphate synthase: Ferpe_0698, Ferpe_1300.
7) 1-Hydroxy-2-methyl-2-butenyl 4-diphosphate <=> Isopentenyl diphosphate. Reaction R05884. No gene is listed for this step.
8) Isopentenyl diphosphate <=> Dimethylallyl diphosphate. Reaction R01123. No gene is listed for this step.

## Pantothenate biosynthesis, valine/L-aspartate => pantothenate (module M00119, partly present)
1) L-Valine <=> 3-Methyl-2-oxobutanoic acid. L-Valine + 2-Oxoglutarate <=> 3-Methyl-2-oxobutanoic acid + L-Glutamate (R01214, EC 2.6.1.42). Catalysed by branched-chain amino acid aminotransferase: Ferpe_1077.
2) 3-Methyl-2-oxobutanoic acid <=> 2-Dehydropantoate. 5,10-Methylenetetrahydrofolate + 3-Methyl-2-oxobutanoic acid + H2O <=> Tetrahydrofolate + 2-Dehydropantoate (R01226, EC 2.1.2.11). Catalysed by 3-methyl-2-oxobutanoate hydroxymethyltransferase: Ferpe_1905.
3) 2-Dehydropantoate <=> (R)-Pantoate. Reaction R02472. No gene is listed for this step.
4) New starting compound: L-Aspartate <=> beta-Alanine. L-Aspartate <=> beta-Alanine + CO2 (R00489, EC 4.1.1.11). Catalysed by aspartate 1-decarboxylase: Ferpe_1516.
5) (R)-Pantoate + beta-Alanine <=> Pantothenate. ATP + (R)-Pantoate + beta-Alanine <=> AMP + Diphosphate + Pantothenate (R02473, EC 6.3.2.1). Catalysed by pantoate--beta-alanine ligase: Ferpe_1830.

## Trehalose biosynthesis, D-glucose-1P => trehalose (module M00565, partly present)
1) D-Glucose 1-phosphate <=> ADP-glucose. ATP + D-Glucose 1-phosphate <=> Diphosphate + ADP-glucose (R00948, EC 2.7.7.27). Catalysed by glucose-1-phosphate adenylyltransferase: Ferpe_0064, Ferpe_0065.
2) ADP-glucose <=> Amylose. ADP-glucose + Amylose <=> ADP + Amylose (R02421, EC 2.4.1.21). Catalysed by starch synthase: Ferpe_0463.
3) Amylose <=> Starch (R02110, EC 2.4.1.18). Catalysed by 1,4-alpha-glucan branching enzyme: Ferpe_1204.
4) Starch <=> Maltodextrin. Starch + n H2O <=> (n+1) Maltodextrin (R11261, EC 3.2.1.68). Catalysed by isoamylase: Ferpe_0213.
5) Maltodextrin <=> 1-alpha-D-[(1->4)-alpha-D-Glucosyl](n-1)-alpha-D-glucopyranoside. Reaction R01824. No gene is listed for this step.
6) 1-alpha-D-[(1->4)-alpha-D-Glucosyl](n-1)-alpha-D-glucopyranoside <=> alpha,alpha-Trehalose. Reaction R11256. No gene is listed for this step.

## C10-C20 isoprenoid biosynthesis, bacteria (module M00364, partly present)
1) Dimethylallyl diphosphate + Isopentenyl diphosphate <=> Geranyl diphosphate. Dimethylallyl diphosphate + Isopentenyl diphosphate <=> Diphosphate + Geranyl diphosphate (R01658, EC 2.5.1.1). Catalysed by geranylgeranyl diphosphate synthase, type I: Ferpe_0212.
2) Geranyl diphosphate + Isopentenyl diphosphate <=> trans,trans-Farnesyl diphosphate. Geranyl diphosphate + Isopentenyl diphosphate <=> Diphosphate + trans,trans-Farnesyl diphosphate (R02003, EC 2.5.1.10). Catalysed by geranylgeranyl diphosphate synthase, type I: Ferpe_0212.
3) trans,trans-Farnesyl diphosphate + Isopentenyl diphosphate <=> Geranylgeranyl diphosphate. trans,trans-Farnesyl diphosphate + Isopentenyl diphosphate <=> Diphosphate + Geranylgeranyl diphosphate (R02061, EC 2.5.1.29). Catalysed by geranylgeranyl diphosphate synthase, type I: Ferpe_0212.

## dTDP-L-Rha biosynthesis, Glc-1P => dTDP-L-Rha (module M00793, partly present)
1) D-Glucose 1-phosphate <=> dTDP-glucose. dTTP + D-Glucose 1-phosphate <=> Diphosphate + dTDP-glucose (R02328, EC 2.7.7.24). Catalysed by glucose-1-phosphate thymidylyltransferase: Ferpe_0115, Ferpe_1103, Ferpe_1869.
2) dTDP-glucose <=> dTDP-4-oxo-6-deoxy-D-glucose. dTDP-glucose <=> dTDP-4-oxo-6-deoxy-D-glucose + H2O (R06513, EC 4.2.1.46). Catalysed by dTDP-glucose 4,6-dehydratase: Ferpe_0118, Ferpe_1106.
3) dTDP-4-oxo-6-deoxy-D-glucose <=> dTDP-4-dehydro-beta-L-rhamnose. Reaction R06514. No gene is listed for this step.
4) dTDP-4-dehydro-beta-L-rhamnose <=> dTDP-L-rhamnose. Reaction R02777. No gene is listed for this step.

## Further reactions
Acetyl-CoA <=> Acetoacetyl-CoA. 2 Acetyl-CoA <=> CoA + Acetoacetyl-CoA (R00238, EC 2.3.1.9). Catalysed by acetyl-CoA C-acetyltransferase: Ferpe_0219.
(S)-3-Methyl-2-oxopentanoic acid <=> L-Isoleucine. L-Isoleucine + 2-Oxoglutarate <=> (S)-3-Methyl-2-oxopentanoic acid + L-Glutamate (R02199, EC 2.6.1.42). Catalysed by branched-chain amino acid aminotransferase: Ferpe_1077.
L-Histidinol phosphate <=> L-Histidinol. L-Histidinol phosphate + H2O <=> L-Histidinol + Orthophosphate (R03013, EC 3.1.3.15). Catalysed by histidinol-phosphatase (PHP family): Ferpe_0616.
L-Glutamate <=> L-Glutamyl-tRNA(Glu). tRNA(Glu) + L-Glutamate + ATP <=> L-Glutamyl-tRNA(Glu) + Diphosphate + AMP (R05578, EC 6.1.1.17). Catalysed by glutamyl-tRNA synthetase: Ferpe_0980.
Glyoxylate + L-Glutamate <=> 2-Oxoglutarate + Glycine. Glycine + 2-Oxoglutarate <=> Glyoxylate + L-Glutamate (R00372, EC 2.6.1.-). Catalysed by 2-aminoadipate transaminase: Ferpe_0343.
Glycine <=> L-Serine. 5,10-Methylenetetrahydrofolate + Glycine + H2O <=> Tetrahydrofolate + L-Serine (R00945, EC 2.1.2.1). Catalysed by glycine hydroxymethyltransferase: Ferpe_0323.
Hydroxypyruvate <=> D-Glycerate. D-Glycerate + NAD+ <=> Hydroxypyruvate + NADH + H+ (R01388, EC 1.1.1.26, 1.1.1.81). Catalysed by glyoxylate reductase: Ferpe_0663; hydroxypyruvate reductase: Ferpe_0341.
Hydroxypyruvate <=> D-Glycerate. D-Glycerate + NADP+ <=> Hydroxypyruvate + NADPH + H+ (R01392, EC 1.1.1.81). Catalysed by hydroxypyruvate reductase: Ferpe_0341.
Glycine <=> Ammonia. Glycine + Tetrahydrofolate + NAD+ <=> 5,10-Methylenetetrahydrofolate + Ammonia + CO2 + NADH + H+ (R01221, EC 1.4.1.27). Catalysed by glycine cleavage system P protein (glycine dehydrogenase) subunit 1: Ferpe_1085; glycine cleavage system P protein (glycine dehydrogenase) subunit 2: Ferpe_1084; dihydrolipoyl dehydrogenase: Ferpe_0825; glycine cleavage system T protein (aminomethyltransferase): Ferpe_1086; glycine cleavage system H protein: Ferpe_1275.
D-Fructose 6-phosphate <=> D-Mannose 6-phosphate. D-Mannose 6-phosphate <=> D-Fructose 6-phosphate (R00772, EC 5.3.1.8). Catalysed by mannose-6-phosphate isomerase: Ferpe_1518.
D-Mannose 6-phosphate <=> D-Mannose 1-phosphate (R01818, EC 5.4.2.8). Catalysed by phosphomannomutase: Ferpe_0261.
D-Mannose 1-phosphate <=> GDP-mannose. GTP + D-Mannose 1-phosphate <=> Diphosphate + GDP-mannose (R00885, EC 2.7.7.13). Catalysed by mannose-1-phosphate guanylyltransferase: Ferpe_0149.
Anthraniloyl-CoA <=> 2-Methylquinolin-4-ol. Anthraniloyl-CoA + 2 Malonyl-CoA <=> 2-Methylquinolin-4-ol + 3 CO2 + 3 CoA (R12049, EC 2.3.1.-). Catalysed by acyl carrier protein: Ferpe_0893, Ferpe_1519.
Indoleglycerol phosphate <=> Indole. Indoleglycerol phosphate <=> Indole + D-Glyceraldehyde 3-phosphate (R02340, EC 4.2.1.20). Catalysed by tryptophan synthase beta chain: Ferpe_1259.
L-Methionine <=> S-Adenosyl-L-methionine. Orthophosphate + Diphosphate + S-Adenosyl-L-methionine <=> ATP + L-Methionine + H2O (R00177, EC 2.5.1.6). Catalysed by S-adenosylmethionine synthetase: Ferpe_0363.
Ammonia <=> L-Glutamine. ATP + L-Glutamate + Ammonia <=> ADP + Orthophosphate + L-Glutamine (R00253, EC 6.3.1.2). Catalysed by glutamine synthetase: Ferpe_0791, Ferpe_1870.
Carbamoyl phosphate <=> L-Citrulline. Carbamoyl phosphate + L-Ornithine <=> Orthophosphate + L-Citrulline (R01398, EC 2.1.3.3). Catalysed by ornithine carbamoyltransferase: Ferpe_0967.
Indoleglycerol phosphate <=> L-Tryptophan. L-Serine + Indoleglycerol phosphate <=> L-Tryptophan + D-Glyceraldehyde 3-phosphate + H2O (R02722, EC 4.2.1.20). Catalysed by tryptophan synthase beta chain: Ferpe_1259.
Phenylpyruvate <=> L-Phenylalanine. L-Phenylalanine + 2-Oxoglutarate <=> Phenylpyruvate + L-Glutamate (R00694, EC 2.6.1.1). Catalysed by aspartate aminotransferase: Ferpe_1083, Ferpe_1560.
L-Ornithine <=> D-Ornithine (R00672, EC 5.1.1.12). Catalysed by ornithine racemase: Ferpe_0789.
4,4'-Diaponeurosporenic acid <=> Glucosyl-4,4'-diaponeurosporenoate (R07655, EC 2.4.1.-). Catalysed by 4,4'-diaponeurosporenoate glycosyltransferase: Ferpe_1060.
trans,trans-Farnesyl diphosphate <=> di-trans,poly-cis-Undecaprenyl diphosphate. trans,trans-Farnesyl diphosphate + 8 Isopentenyl diphosphate <=> di-trans,poly-cis-Undecaprenyl diphosphate + 8 Diphosphate (R06447, EC 2.5.1.31). Catalysed by undecaprenyl diphosphate synthase: Ferpe_0069.
S-Farnesyl protein <=> Protein C-terminal S-farnesyl-L-cysteine. S-Farnesyl protein + H2O <=> Protein C-terminal S-farnesyl-L-cysteine + Peptide (R09845, EC 3.4.24.84). Catalysed by STE24 endopeptidase: Ferpe_1688.
Acyl-carrier protein + Malonyl-CoA <=> Malonyl-[acyl-carrier protein]. Malonyl-CoA + Acyl-carrier protein <=> CoA + Malonyl-[acyl-carrier protein] (R01626, EC 2.3.1.39). Catalysed by [acyl-carrier-protein] S-malonyltransferase: Ferpe_0888.
cis-beta-D-Glucosyl-2-hydroxycinnamate <=> cis-2-Hydroxycinnamate. cis-beta-D-Glucosyl-2-hydroxycinnamate + H2O <=> cis-2-Hydroxycinnamate + D-Glucose (R04998, EC 3.2.1.21). Catalysed by beta-glucosidase: Ferpe_0440; beta-glucosidase: Ferpe_0040.
Malonyl-CoA <=> Dodecanoyl-[acyl-carrier protein]. Malonyl-CoA + Acetyl-CoA <=> Dodecanoyl-[acyl-carrier protein] (R11671). Catalysed by 3-oxoacyl-[acyl-carrier protein] reductase: Ferpe_0221, Ferpe_0886; [acyl-carrier-protein] S-malonyltransferase: Ferpe_0888.
L-Aspartate <=> Oxaloacetate. L-Aspartate + 2-Oxoglutarate <=> Oxaloacetate + L-Glutamate (R00355, EC 2.6.1.1). Catalysed by aspartate aminotransferase: Ferpe_1083, Ferpe_1560.
Oxaloacetate <=> Phosphoenolpyruvate. ATP + Oxaloacetate <=> ADP + Phosphoenolpyruvate + CO2 (R00341, EC 4.1.1.49). Catalysed by phosphoenolpyruvate carboxykinase (ATP): Ferpe_1804.
Pyruvate <=> Phosphoenolpyruvate. ATP + Pyruvate <=> ADP + Phosphoenolpyruvate (R00200, EC 2.7.1.40). Catalysed by pyruvate kinase: Ferpe_1273.
Pyruvate <=> Acetyl-CoA. Pyruvate + CoA + NAD+ <=> Acetyl-CoA + CO2 + NADH + H+ (R00209, EC 1.2.1.104). Catalysed by dihydrolipoyl dehydrogenase: Ferpe_0825.
Pyruvate <=> Acetyl-CoA. 2 Reduced ferredoxin + Acetyl-CoA + CO2 + 2 H+ <=> 2 Oxidized ferredoxin + Pyruvate + CoA (R01196, EC 1.2.7.1, 1.2.7.11). Catalysed by pyruvate ferredoxin oxidoreductase alpha subunit: Ferpe_1201; pyruvate ferredoxin oxidoreductase beta subunit: Ferpe_1200; pyruvate ferredoxin oxidoreductase delta subunit: Ferpe_1202; pyruvate ferredoxin oxidoreductase gamma subunit: Ferpe_1203; 2-oxoglutarate/2-oxoacid ferredoxin oxidoreductase subunit alpha: Ferpe_0301, Ferpe_0349, Ferpe_1631; 2-oxoglutarate/2-oxoacid ferredoxin oxidoreductase subunit beta: Ferpe_0300, Ferpe_0350, Ferpe_1137.
L-Tyrosine <=> 3-(4-Hydroxyphenyl)pyruvate. L-Tyrosine + 2-Oxoglutarate <=> 3-(4-Hydroxyphenyl)pyruvate + L-Glutamate (R00734, EC 2.6.1.1). Catalysed by aspartate aminotransferase: Ferpe_1083, Ferpe_1560.
Dimethylallyl diphosphate <=> tRNA containing 6-isopentenyladenosine. Dimethylallyl diphosphate + tRNA adenine <=> Diphosphate + tRNA containing 6-isopentenyladenosine (R01122, EC 2.5.1.75). Catalysed by tRNA dimethylallyltransferase: Ferpe_0775.
2-Oxoglutarate <=> Succinyl-CoA. 2 Reduced ferredoxin + Succinyl-CoA + CO2 + 2 H+ <=> 2 Oxidized ferredoxin + 2-Oxoglutarate + CoA (R01197, EC 1.2.7.11, 1.2.7.3). Catalysed by 2-oxoglutarate/2-oxoacid ferredoxin oxidoreductase subunit alpha: Ferpe_0301, Ferpe_0349, Ferpe_1631; 2-oxoglutarate/2-oxoacid ferredoxin oxidoreductase subunit beta: Ferpe_0300, Ferpe_0350, Ferpe_1137; 2-oxoglutarate ferredoxin oxidoreductase subunit delta: Ferpe_0348, Ferpe_1632; 2-oxoglutarate ferredoxin oxidoreductase subunit gamma: Ferpe_0351, Ferpe_1136.
2-Oxoglutarate <=> Succinyl-CoA. 2-Oxoglutarate + CoA + NAD+ <=> Succinyl-CoA + CO2 + NADH + H+ (R08549, EC 1.2.1.105). Catalysed by dihydrolipoyl dehydrogenase: Ferpe_0825.
L-Glutamate <=> 2-Oxoglutarate. 2 L-Glutamate + NADP+ <=> L-Glutamine + 2-Oxoglutarate + NADPH + H+ (R00114, EC 1.4.1.13). Catalysed by glutamate synthase (NADPH) small chain: Ferpe_2010.
3-Phospho-D-glycerate <=> 3-Phospho-D-glyceroyl phosphate. ATP + 3-Phospho-D-glycerate <=> ADP + 3-Phospho-D-glyceroyl phosphate (R01512, EC 2.7.2.3). Catalysed by phosphoglycerate kinase: Ferpe_0276.
